Path2Models BMID000000141199: Ascorbate and aldarate metabolism
Organism: Desulfurivibrio alkaliphilus (strain DSM 19089 / UNIQEM U267 / AHT2)
1 reaction and 5 genes.
The model assigns no subsystems; reactions are grouped by the KEGG pathway of their KEGG reaction, so a group may be only a fragment of its pathway. Arrows are two-way because the pipeline did not curate directions.

1. UDP-glucose:NAD+ 6-oxidoreductase, EC 1.1.1.22
   H2O + UDP-D-glucose(2-) + 2 NAD(+) ⇌ 3 H(+) + 2 NADH(2-) + UDP-alpha-D-glucuronate(3-)  (intracellular)
   Genes: DaAHT2_1793 or DaAHT2_1833 or MetaCyc_GHTX_1833_MONOMER or MetaCyc_GHTX_1865_MONOMER or MetaCyc_GHTX_1873_MONOMER
   KEGG R00286

Genes: DaAHT2_1793, DaAHT2_1833, MetaCyc_GHTX_1833_MONOMER, MetaCyc_GHTX_1865_MONOMER, MetaCyc_GHTX_1873_MONOMER